ATP-driven transport in an organism or community that the file does not name
Subsystem of SRR9206319.asm1 (Gibbons-Lab/2021_microbiome_course_data), a genome-scale metabolic model of an organism or community that the file does not name. It holds 10 reactions and 6 genes.
The model file names no subsystems; reactions are grouped by the subsystem or pathway that their identifiers have in BiGG, VMH, KEGG or MetaCyc, so a group may be only a fragment of its pathway.

1. L-arginine transport via ABC system, EC 3.6.3.21
   L-Arginine [extracellular space] + ATP [cytosol] + H2O [cytosol] => ADP [cytosol] + L-Arginine [cytosol] + H+ [cytosol] + Phosphate [cytosol]
   Genes: k141_276_19 or k141_367_60 or k141_437_15 or k141_94_69
   Rhea 29879, 29880; MetaNetX MNXR95952

2. L-asparagine transport via ABC system
   L-Asparagine [extracellular space] + ATP [cytosol] + H2O [cytosol] => ADP [cytosol] + L-Asparagine [cytosol] + H+ [cytosol] + Phosphate [cytosol]
   Genes: k141_367_60 or k141_437_15 or k141_94_69
   MetaNetX MNXR96065

3. Glycine transport via ABC system
   ATP [cytosol] + Glycine [extracellular space] + H2O [cytosol] => ADP [cytosol] + Glycine [cytosol] + H+ [cytosol] + Phosphate [cytosol]
   Genes: k141_367_60 or k141_437_15 or k141_94_69
   MetaNetX MNXR100367

4. L-lysine transport via ABC system, EC 3.6.3.21
   ATP [cytosol] + H2O [cytosol] + L-Lysine [extracellular space] => ADP [cytosol] + H+ [cytosol] + L-Lysine [cytosol] + Phosphate [cytosol]
   Genes: k141_367_60 or k141_437_15 or k141_94_69
   Rhea 29887, 29888; MetaNetX MNXR101265

5. NAabc
   ATP [cytosol] + H2O [cytosol] + Sodium [extracellular space] => ADP [cytosol] + H+ [cytosol] + Sodium [cytosol] + Phosphate [cytosol]
   Genes: k141_26_41

6. PHEabc
   ATP [cytosol] + H2O [cytosol] + L-Phenylalanine [extracellular space] => ADP [cytosol] + H+ [cytosol] + L-Phenylalanine [cytosol] + Phosphate [cytosol]
   Genes: k141_367_60 or k141_437_15 or k141_94_69

7. L-serine transport via ABC system
   ATP [cytosol] + H2O [cytosol] + L-Serine [extracellular space] => ADP [cytosol] + H+ [cytosol] + Phosphate [cytosol] + L-Serine [cytosol]
   Genes: k141_367_60 or k141_437_15 or k141_94_69
   MetaNetX MNXR104351

8. L-threonine transport via ABC system
   ATP [cytosol] + H2O [cytosol] + L-Threonine [extracellular space] => ADP [cytosol] + H+ [cytosol] + Phosphate [cytosol] + L-Threonine [cytosol]
   Genes: k141_367_60 or k141_437_15 or k141_54_10 or k141_94_69
   MetaNetX MNXR104849

9. TRPabc
   ATP [cytosol] + H2O [cytosol] + L-Tryptophan [extracellular space] => ADP [cytosol] + H+ [cytosol] + Phosphate [cytosol] + L-Tryptophan [cytosol]
   Genes: k141_367_60 or k141_437_15 or k141_94_69

10. TYRabc
   ATP [cytosol] + H2O [cytosol] + L-Tyrosine [extracellular space] => ADP [cytosol] + H+ [cytosol] + Phosphate [cytosol] + L-Tyrosine [cytosol]
   Genes: k141_367_60 or k141_437_15 or k141_94_69